Histidine metabolism in Eggerthella sp. CAG:1427 (metagenomic species pangenome msp_1217)
Subsystem of Gut microbiome atlas model msp_1217, a genome-scale metabolic model of Eggerthella sp. CAG:1427 (metagenomic species pangenome msp_1217). It holds 10 reactions.
The model file names no subsystems; reactions are grouped by the subsystem or pathway that their identifiers have in BiGG, VMH, KEGG or MetaCyc, so a group may be only a fragment of its pathway.

- ATP + PRPP → PPi + Phosphoribosyl-ATP in the cytosol. 1-(5-Phospho-D-ribosyl)-ATP:pyrophosphate phosphoribosyl-transferase (EC 2.4.2.17), no gene assigned.
- H2O + Phosphoribosyl-ATP → PPi + Phosphoribosyl-AMP in the cytosol. Phosphoribosyl-ATP pyrophosphohydrolase (EC 3.6.1.31), no gene assigned.
- H2O + Phosphoribosyl-AMP ⇌ phosphoribosylformiminoaicar-phosphate in the cytosol. 1-(5-phospho-D-ribosyl)-AMP 1,6-hydrolase (EC 3.5.4.19), no gene assigned.
- phosphoribosylformiminoaicar-phosphate ⇌ phosphoribulosylformimino-AICAR-phosphate in the cytosol. N-(5'-Phospho-D-ribosylformimino)-5-amino-1- (EC 5.3.1.16), no gene assigned.
- L-Glutamine + phosphoribulosylformimino-AICAR-phosphate → L-Glutamate + H+ + D-erythro-imidazol-glycerol-phosphate + AICAR in the cytosol. Imidazole-glycerol-3-phosphate synthase (EC 2.4.2.-, 4.1.3.-, 4.3.2.10), no gene assigned.
- L-Glutamate + 5-Formiminotetrahydrofolate ⇌ Tetrahydrofolate + N-Formimino-L-glutamate in the cytosol. 5-Formiminotetrahydrofolate:L-glutamate N-formiminotransferase (EC 2.1.2.5), no gene assigned.
- 2-Oxoglutarate + L-histidinol-phosphate ⇌ L-Glutamate + imidazole acetol-phosphate in the cytosol. 5-Amino-2-oxopentanoate:2-oxoglutarate aminotransferase (EC 2.6.1.9), no gene assigned.
- D-erythro-imidazol-glycerol-phosphate → H2O + imidazole acetol-phosphate in the cytosol. D-erythro-1-(Imidazol-4-yl)glycerol 3-phosphate hydro-lyase (EC 4.2.1.19), no gene assigned.
- H2O + L-histidinol-phosphate → Phosphate + H+ + L-Histidinol in the cytosol. L-Histidinol-phosphate phosphohydrolase (EC 3.1.3.15), no gene assigned.
- H2O + NAD + Imidazole acetaldehyde → NADH + 2 H+ + 4-Imidazoleacetate in the cytosol. Imidazole acetaldehyde:NAD+ oxidoreductase (EC 1.2.1.3), no gene assigned.